molybdenum cofactor biosynthesis in an organism or community that the file does not name
Subsystem of bsubtilis (hollowjellyfish0405/GEM-Analysis-gapseq-AlphaGEM-Zebrafish), a genome-scale metabolic model of an organism or community that the file does not name. It holds 3 reactions and 49 genes.

reaction | equation | compartment | EC | gene rule | PMID
ATP phosphohydrolase (protein-secreting) | H2O + ATP -> Phosphate + H+ + ADP | cytosol | 7.1.2.2, 3.6.3.14 | ((sp_C0SP98_C0SP98 or sp_O05519_O05519 or sp_O06476_O06476 or sp_O06967_O06967 or sp_O07549_O07549 or sp_O07550_O07550 or sp_O31502_O31502 or sp_O31658_O31658 or sp_O31707_O31707 or sp_O31708_O31708 or sp_O31716_O31716 or sp_O32151_O32151 or sp_O34512_O34512 or sp_P23445_P23445 or sp_P24136_P24136 or sp_P24137_P24137 or sp_P26905_P26905 or sp_P36947_P36947 or sp_P42064_P42064 or sp_P42954_P42954 or sp_P45861_P45861 or sp_P54537_P54537 or sp_P54718_P54718 or sp_P54954_P54954 or sp_P68579_P68579 or sp_P71021_P71021 or sp_P80866_P80866 or sp_P94440_P94440 or sp_Q45460_Q45460) and (sp_O32081_O32081 or sp_P37808_P37808) and sp_P37809_P37809 and sp_P37810_P37810 and sp_P37812_P37812 and (sp_P46341_P46341 or sp_P46342_P46342) and (sp_P54719_P54719 or sp_P71082_P71082 or sp_P94367_P94367) and sp_P94366_P94366) or sp_O35013_O35013 or sp_Q796Z1_Q796Z1 | -
ABC-type manganese permease complex | H2O [cytosol] + ATP [cytosol] + Mn2+ [extracellular space] -> Phosphate [cytosol] + H+ [cytosol] + ADP [cytosol] + Mn2+ [cytosol] | several | 3.6.3.35, 3.A.1.15.-, 7.2.2.c | ((sp_O05519_O05519 or sp_O06476_O06476 or sp_O31716_O31716 or sp_O34512_O34512 or sp_P36947_P36947) and sp_P94360_P94360 and sp_P94366_P94366) or sp_O34840_O34840 or sp_O34966_O34966 or sp_P39636_P39636 or sp_P42308_P42308 or sp_P55069_P55069 | -
ATP phosphohydrolase (molybdate-importing) | H2O [cytosol] + ATP [cytosol] + Molybdate [extracellular space] -> Phosphate [cytosol] + H+ [cytosol] + ADP [cytosol] + Molybdate [cytosol] | several | 3.6.3.29, 3.A.1.8.- | ((sp_O05519_O05519 or sp_O06476_O06476 or sp_O31716_O31716 or sp_O34512_O34512 or sp_P36947_P36947) and sp_P94360_P94360 and sp_P94366_P94366) or sp_P40410_P40410 | -

Genes: sp_C0SP98_C0SP98, sp_O05519_O05519, sp_O06476_O06476, sp_O06967_O06967, sp_O07549_O07549, sp_O07550_O07550, sp_O31502_O31502, sp_O31658_O31658, sp_O31707_O31707, sp_O31708_O31708, sp_O31716_O31716, sp_O32151_O32151, sp_O34512_O34512, sp_P23445_P23445, sp_P24136_P24136, sp_P24137_P24137, sp_P26905_P26905, sp_P36947_P36947, sp_P42064_P42064, sp_P42954_P42954, sp_P45861_P45861, sp_P54537_P54537, sp_P54718_P54718, sp_P54954_P54954, sp_P68579_P68579, sp_P71021_P71021, sp_P80866_P80866, sp_P94440_P94440, sp_Q45460_Q45460, sp_O32081_O32081, sp_P37808_P37808, sp_P37809_P37809, sp_P37810_P37810, sp_P37812_P37812, sp_P46341_P46341, sp_P46342_P46342, sp_P54719_P54719, sp_P71082_P71082, sp_P94367_P94367, sp_P94366_P94366, sp_O35013_O35013, sp_Q796Z1_Q796Z1, sp_P94360_P94360, sp_O34840_O34840, sp_O34966_O34966, sp_P39636_P39636, sp_P42308_P42308, sp_P55069_P55069, sp_P40410_P40410